59750.5 (emmamglass/ProbioticsAndWomensHealth): Tetracycline biosynthesis
Organism: Mycolicibacterium wolinskyi
7 reactions and 5 genes.
The model file names no subsystems; reactions are grouped by the subsystem or pathway that their identifiers have in BiGG, VMH, KEGG or MetaCyc, so a group may be only a fragment of its pathway.
Gene identifiers with a prefix, such as kal:KALB_7834, appear to be sequence matches in KEGG and can belong to other species.

1. 4-hydroxy-6-methylpretetramide,NADPH:oxygen oxidoreductase(12a-hydroxylating) (rxn14292_c), EC 1.14.-.-, 1.14.13.233
   4-Hydroxy-6-methylpretetramide + NADPH + O2 -> 4-Dedimethylamino-4-oxo-anhydrotetracycline + H2O + NADP  (cytosol)
   Genes: kal:KALB_7834

2. R09192 (rxn16054_c)
   (1S,4aS,11R,12R,12aR)-3-carbamoyl-1-(dimethylazaniumyl)-4a,7,11,12-tetrahydroxy-11-methyl-4,5,6-trioxo-1,4,4a,5,6,11,12,12a-octahydrotetracen-2-olate + NADPH + H+ <-> Oxytetracycline + NADP  (cytosol)
   Genes: kau:B6264_18540 or ag:AAZ78341

3. rxn03758 (rxn03758_c)
   12-Dehydrotetracycline + NADPH + H+ <-> Tetracycline + NADP  (cytosol)
   Genes: kau:B6264_18540 or ag:AAZ78341

4. S-adenosyl-L-methionine:pretetramid C-methyltransferase (rxn16051_c), EC 2.1.1.-, 2.1.1.M31
   1,3,10,11,12-pentahydroxytetracene-2-carboxamide + S-Adenosyl-L-methionine -> S-Adenosyl-homocysteine + H+ + 6-Methylpretetramide  (cytosol)
   Genes: msa:Mycsm_04325

5. R09190 (rxn16052_c), EC 1.14.-.-
   6-Methylpretetramide + 2 NADPH + 2 O2 + H+ -> 2 H2O + 2 NADP + 4-Dedimethylamino-4-oxo-anhydrotetracycline  (cytosol)
   Genes: kal:KALB_7834

6. S-adenosyl-L-methionine:4-amino-anhydrotetracycline N-methyltransferase (rxn16053_c), EC 2.1.1.-
   4-Dedimethyl-6-dehydro-anhydrotetracycline + 2 S-Adenosyl-L-methionine -> Anhydrotetracycline + 2 S-Adenosyl-homocysteine + 2 H+  (cytosol)
   Genes: ag:AAZ78343

7. S-adenosyl-L-methionine:4-aminoanhydrochlortetracycline N-methyltransferase (rxn16062_c), EC 2.1.1.-
   4-Aminoanhydro-7-chlorotetracycline + 2 S-Adenosyl-L-methionine -> Anhydro-7-chlorotetracycline + 2 S-Adenosyl-homocysteine + 2 H+  (cytosol)
   Genes: ag:AAZ78343